Pantothenate and CoA biosynthesis in Capnocytophaga cynodegmi
Subsystem of 28189.7 (emmamglass/Bacterial_Pathogens_GENRE_Database), a genome-scale metabolic model of Capnocytophaga cynodegmi. It holds 13 reactions and 14 genes.
The model file names no subsystems; reactions are grouped by the subsystem or pathway that their identifiers have in BiGG, VMH, KEGG or MetaCyc, so a group may be only a fragment of its pathway.
The model names genes by KEGG entries, such as ccyn:CGC48_07965. These are probably homologs, not this organism's own genes.

reaction | equation | compartment | EC | gene rule | PMID
rxn33164_c: Acetolactate Synthase | 2 Pyruvate + H+ -> CO2 + ALCTT | cytosol | 2.2.1.6 | ccyn:CGC48_07965 or ccyn:CGC48_07960 or rub:GBA63_11955 | -
rxn33637_c: 2,3-Dihydroxy-3-Methylbutanoate:Nadp+ Oxidoreductase (Isomerizing) | ALCTT + NADPH + H+ <-> 2,3-Dihydroxy-isovalerate + NADP | cytosol | 1.1.1.86 | ccyn:CGC48_07955 | -
rxn32553_c: 2,3-Dihydroxy-3-methylbutanoate hydro-lyase | 2,3-Dihydroxy-isovalerate -> H2O + 3-Methyl-2-oxobutanoate | cytosol | 4.2.1.9 | ccm:Ccan_06030 or caph:CGC49_01350 | -
rxn30578_c: 3-CH3-2-OXOBUTANOATE-OH-CH3-XFER-RXN | H2O + 3-Methyl-2-oxobutanoate + 5-10-Methylenetetrahydrofolate <-> 2-Dehydropantoate + Tetrahydrofolate | cytosol | 2.1.2.11 | ccyn:CGC48_00600 | -
rxn02128_c: ATP:pantothenate 4'-phosphotransferase | Pantetheine + ATP <-> Phosphopantetheine + ADP + H+ | cytosol | 2.7.1.33, 2.7.1.34 | ccyn:CGC48_05410 | -
rxn06022_c: [Acyl-carrier-protein] 4'-pantetheine-phosphohydrolase | H2O + ACP <-> apo-ACP + Phosphopantetheine + 2 H+ | cytosol | 3.1.4.14 | ccyn:CGC48_09565 | -
rxn32643_c: Pantetheine-Phosphate Adenylyltransferase | ATP + Phosphopantetheine -> PPi + Dephospho-CoA | cytosol | 2.7.7.3 | ccyn:CGC48_11415 | -
rxn33067_c: Dephospho-Coa Kinase | Dephospho-CoA + ATP -> CoA + ADP + H+ | cytosol | 2.7.1.24 | pdt:Prede_1602 or ccyn:CGC48_02485 | -
rxn06023_c: CoA:apo-[acyl-carrier-protein] pantetheinephosphotransferase | CoA + apo-ACP <-> Adenosine 3-5-bisphosphate + ACP | cytosol | 2.7.8.-, 2.7.8.7 | ccyn:CGC48_02560 | -
rxn12510_c: ATP:pantothenate 4'-phosphotransferase | ATP + PAN <-> ADP + H+ + 4-phosphopantothenate | cytosol | 2.7.1.33 | ccyn:CGC48_05410 | -
rxn09177_c: (R)-4'-Phosphopantothenate:L-Cysteine Ligase | 4-phosphopantothenate + CTP + L-Cysteine -> PPi + CMP + 2 H+ + (R)-4'-Phosphopantothenoyl-L-cysteine | cytosol | 6.3.2.5 | ccyn:CGC48_01345 | -
rxn02341_c: N-[(R)-4'-Phosphopantothenoyl]-L-cysteine carboxy-lyase | (R)-4'-Phosphopantothenoyl-L-cysteine + H+ -> CO2 + Phosphopantetheine | cytosol | 4.1.1.36 | ccyn:CGC48_01345 | -
rxn03047_c: ATP:pantothenate 4'-phosphotransferase | N-Pantothenoylcysteine + ATP <-> ADP + H+ + (R)-4'-Phosphopantothenoyl-L-cysteine | cytosol | 2.7.1.33 | ccyn:CGC48_05410 | -